Leaf272 (apachecolab/GEM-Generation-Pipeline): NAD metabolism
Organism: an organism or community that the file does not name
18 reactions and 15 genes.

1. L-aspartate oxidase, EC 1.5.99
   L-Aspartate + Fumarate → H+ + Iminoaspartate + Succinate  (cytosol)
   Genes: WP_056576763.1

2. Quinolinate synthase, EC 2.5.1.72
   Dihydroxyacetone phosphate + Iminoaspartate → 2 H_2O + Phosphate + Quinolinate  (cytosol)
   Genes: WP_082480773.1

3. L-aspartate oxidase, EC 1.4.3.16, 1.4.3.2
   L-Aspartate + H_2O + O_2 → Hydrogen peroxide + Ammonium + Oxaloacetate  (cytosol)
   Genes: WP_056576084.1

4. NAD nucleosidase, EC 3.2.2.5, 3.2.2.6, 3.5.1.-
   H_2O + NAD+ → ADPribose + H+ + Nicotinamide  (cytosol)

5. Nicotinamidase, EC 3.5.1.19
   H_2O + Nicotinamide → Nicotinate + Ammonium  (cytosol)
   Genes: WP_056552228.1 or WP_056574474.1

6. NAPRTase (rev), EC 2.4.2.11
   H+ + Nicotinate + 5-Phospho-alpha-D-ribose 1-diphosphate ⇌ Nicotinate D-ribonucleotide + Diphosphate  (cytosol)
   Genes: WP_235497460.1

7. Nicotinate-nucleotide adenylyltransferase, EC 2.7.7.1, 2.7.7.18
   ATP + H+ + Nicotinate D-ribonucleotide ⇌ Deamino-NAD+ + Diphosphate  (cytosol)
   Genes: WP_055966367.1

8. NAD synthase (nh3), EC 6.3.1.5, 6.3.5.1
   ATP + Deamino-NAD+ + Ammonium → AMP + H+ + NAD+ + Diphosphate  (cytosol)
   Genes: WP_055968391.1 or WP_056555465.1

9. Nicotinate-mononucleotide adenylyltransferase, EC 6.3.5.1
   ATP + Deamino-NAD+ + L-Glutamine + H_2O → AMP + L-Glutamate + H+ + NAD+ + Diphosphate  (cytosol)
   Genes: WP_056555465.1

10. 5'-nucleotidase, EC 3.1.3.-, 3.1.3.5
   H_2O + Nicotinate D-ribonucleotide → Nicotinate D-ribonucleoside + Phosphate  (cytosol)
   Genes: WP_056574579.1

11. Nucleotide phosphatase
   Nicotinate D-ribonucleoside + Phosphate ⇌ H+ + Nicotinate + Alpha-D-Ribose 1-phosphate  (cytosol)

12. Nicotinamide-nucleotide amidase, EC 3.5.1.42
   H_2O + NMN → Ammonium + Nicotinate D-ribonucleotide  (cytosol)
   Genes: WP_056576967.1

13. Nicotinate-nucleotide diphosphorylase (carboxylating), EC 2.4.2.19
   2 H+ + 5-Phospho-alpha-D-ribose 1-diphosphate + Quinolinate → CO_2 + Nicotinate D-ribonucleotide + Diphosphate  (cytosol)
   Genes: WP_056554019.1

14. L-aspartate oxidase, EC 1.4.3.16
   L-Aspartate + O_2 → Hydrogen peroxide + H+ + Iminoaspartate  (cytosol)
   Genes: WP_056576763.1

15. NAD kinase, EC 2.7.1.23
   ATP + NAD+ → ADP + H+ + NADP+  (cytosol)
   Genes: WP_056554777.1 or WP_056556537.1

16. Ribosylnicotinamide kinase, EC 2.7.1.22
   ATP + N Ribosylnicotinamide → ADP + H+ + NMN  (cytosol)

17. Nicotinamide-nucleotide adenylyltransferase, EC 2.7.7.1, 2.7.7.18
   ATP + H+ + NMN → NAD+ + Diphosphate  (cytosol)
   Genes: WP_055966367.1

18. NAD(P) transhydrogenase (periplasm), EC 1.6.1.1
   2 H+ [periplasm] + NADH [cytosol] + NADP+ [cytosol] → 2 H+ [cytosol] + NAD+ [cytosol] + NADPH [cytosol]
   Genes: WP_056574983.1

Genes: WP_056576084.1, WP_056576763.1, WP_056554777.1, WP_056556537.1, WP_055968391.1, WP_056555465.1, WP_235497460.1, WP_055966367.1, WP_056576967.1, WP_056552228.1, WP_056574474.1, WP_056554019.1, WP_056574579.1, WP_082480773.1, WP_056574983.1